Glycine, serine and threonine metabolism in an organism or community that the file does not name
Subsystem of allComparisonData (diCenzo-GC/Tn-Core), a genome-scale metabolic model of an organism or community that the file does not name. It holds 14 reactions and 14 genes.
The model file names no subsystems; reactions are grouped by the subsystem or pathway that their identifiers have in BiGG, VMH, KEGG or MetaCyc, so a group may be only a fragment of its pathway.

- NADP + L-Homoserine ⇌ H+ + NADPH + L-Aspartate4-semialdehyde in the cytosol. L-Homoserine:NADP+ oxidoreductase (EC 1.1.1.3), encoded by smc00293. PROTEIN_ASSOCIATION:thrA;KEGG_RID:R01775;PROTEIN_CLASS:1.1.1.3
- NAD + L-Homoserine ⇌ H+ + NADH + L-Aspartate4-semialdehyde in the cytosol. L-Homoserine:NAD+ oxidoreductase (EC 1.1.1.3), encoded by smc00293. PROTEIN_ASSOCIATION:thrA;KEGG_RID:R01773;PROTEIN_CLASS:1.1.1.3
- ATP + L-Homoserine ⇌ ADP + O-Phospho-L-homoserine in the cytosol. ATP:L-homoserine O-phosphotransferase (EC 2.7.1.39), encoded by smc00017. PROTEIN_ASSOCIATION:(sma1760 or thrB);KEGG_RID:R01771;PROTEIN_CLASS:2.7.1.39
- H2O + O-Phospho-L-homoserine → L-Threonine + H+ + Phosphate in the cytosol. O-Phospho-L-homoserine phospho-lyase (adding water) (EC 4.2.3.1, 4.2.99.2), encoded by smc00077. PROTEIN_ASSOCIATION:(thrC2 or thrC1);KEGG_RID:R01466;PROTEIN_CLASS:4.2.99.2
- L-Threonine + NAD ⇌ H+ + NADH + L-2-Amino-acetoacetate in the cytosol. L-Threonine:NAD+ oxidoreductase (EC 1.1.1.103), encoded by smc01564. PROTEIN_ASSOCIATION:tdh;KEGG_RID:R01465;PROTEIN_CLASS:1.1.1.103
- Glycine + Acetyl-CoA ⇌ CoA + L-2-Amino-acetoacetate in the cytosol. Succinyl-CoA:glycine C-succinyl-transferase(decarboxylating) (EC 2.3.1.29), encoded by smc01565. PROTEIN_ASSOCIATION:kbl;KEGG_RID:R00371;PROTEIN_CLASS:2.3.1.29
- Glycine + H+ + Succinyl-CoA → CoA + CO2 + 5-Aminolevulinate in the cytosol. Succinyl-CoA:glycine C-succinyl-transferase(decarboxylating) (EC 2.3.1.37), encoded by smc03104. PROTEIN_ASSOCIATION:hemA;KEGG_RID:R00830;PROTEIN_CLASS:2.3.1.37
- H+ + ATP + L-Aspartate ⇌ ADP + 4-Phospho-L-aspartate in the cytosol. ATP:L-aspartate 4-phosphotransferase (EC 2.7.2.4), encoded by smc02438. PROTEIN_ASSOCIATION:lysC;KEGG_RID:R00480;PROTEIN_CLASS:2.7.2.4
- NADPH + 4-Phospho-L-aspartate → NADP + Phosphate + L-Aspartate4-semialdehyde in the cytosol. L-Aspartate-4-semialdehyde:NADP+ oxidoreductase (phosphorylating) (EC 1.2.1.11), encoded by smc04410. PROTEIN_ASSOCIATION:asd;KEGG_RID:R02291;PROTEIN_CLASS:1.2.1.11
- Glycine + H+ + Lipoylprotein → CO2 + S-Aminomethyldihydrolipoylprotein in the cytosol. glycine:lipoylprotein oxidoreductase (decarboxylating and (EC 1.4.4.2), encoded by smc02049. PROTEIN_ASSOCIATION:gcvP;KEGG_RID:R03425;PROTEIN_CLASS:1.4.4.2
- S-Aminomethyldihydrolipoylprotein + Tetrahydrofolate → NH3 + 5-10-Methylenetetrahydrofolate + Dihydrolipolprotein in the cytosol. S-aminomethyldihydrolipoylprotein:(6S)-tetrahydrofolate (EC 2.1.2.10), encoded by smc02048 and smc02047. PROTEIN_ASSOCIATION:(gcvH and gcvT);KEGG_RID:R04125;PROTEIN_CLASS:2.1.2.10
- Glycine + H2O + 5-10-Methylenetetrahydrofolate ⇌ L-Serine + Tetrahydrofolate in the cytosol. 5,10-Methylenetetrahydrofolate:glycine hydroxymethyltransferase (EC 2.1.2.1), encoded by smc01770. PROTEIN_ASSOCIATION:(glyA2 or glyA);KEGG_RID:R00945;PROTEIN_CLASS:2.1.2.1
- L-Serine + Indoleglycerol phosphate → H2O + Glyceraldehyde3-phosphate + L-Tryptophan in the cytosol. L-Serine hydro-lyase (adding indoleglycerol-phosphate) (EC 4.2.1.20), encoded by smc02765 and smc02766. PROTEIN_ASSOCIATION:(trpA and trpB);KEGG_RID:R02722;PROTEIN_CLASS:4.2.1.20
- NAD + Dihydrolipolprotein ⇌ H+ + NADH + Lipoylprotein in the cytosol. dihydrolipoylprotein:NAD+ oxidoreductase (EC 1.8.1.4), encoded by smc02048 and smc02049. PROTEIN_ASSOCIATION:(gcvH and gcvP);KEGG_RID:R03815;PROTEIN_CLASS:1.8.1.4

Genes: smc00293, smc02049, smc00077, smc02765, smc02766, smc00017, smc01770, smc03104, smc01565, smc02438, smc02048, smc02047, smc04410, smc01564